De Novo Pyrimidine Synthesis|YgfZ in an organism or community that the file does not name
Subsystem of AAA044O16Balanced (celawson87/reverseEcology), a genome-scale metabolic model of an organism or community that the file does not name. It holds 4 reactions and 3 genes.

1. (S)-Dihydroorotate:oxygen oxidoreductase (rxn01360), EC 1.3.3.1, 1.3.99.11
   O2 + S-Dihydroorotate -> H2O2 + Orotate  (cytoplasm)
   Genes: AAA044O16_AnnotatedGenome.CDS.1539 and AAA044O16_AnnotatedGenome.CDS.1538

2. dihydoorotic acid dehydrogenase (quinone8) (rxn08335), EC 1.3.3.1
   Ubiquinone-8 + S-Dihydroorotate -> Ubiquinol-8 + Orotate  (cytoplasm)
   Genes: AAA044O16_AnnotatedGenome.CDS.1539 and AAA044O16_AnnotatedGenome.CDS.1538

3. Orotidine-5'-phosphate:pyrophosphate phosphoribosyltransferase (rxn01362), EC 2.4.2.10
   PPi + Orotidylic acid -> PRPP + Orotate  (cytoplasm)
   Genes: AAA044O16_AnnotatedGenome.CDS.2134

4. dihydroorotic acid (menaquinone-8) (rxn08336), EC 1.3.3.1
   Menaquinone 8 + S-Dihydroorotate -> Menaquinol 8 + Orotate  (cytoplasm)
   Genes: AAA044O16_AnnotatedGenome.CDS.1539 and AAA044O16_AnnotatedGenome.CDS.1538

Genes: AAA044O16_AnnotatedGenome.CDS.1539, AAA044O16_AnnotatedGenome.CDS.1538, AAA044O16_AnnotatedGenome.CDS.2134